Butanoate metabolism in Fusobacterium periodonticum 1_1_41FAA
Subsystem of AGORA 1.03 Fusobacterium periodonticum 1_1_41FAA, a genome-scale metabolic model of Fusobacterium periodonticum 1_1_41FAA. It holds 16 reactions and 4 genes.

1. 2-hydroxyglutarate dehydrogenase (2HYDOGDH)
   2-Oxoglutarate + H+ + NADH <=> 2-hydroxyglutarate + NAD+  (cytosol)

2. (E)-Glutaconate CoA-transferase (2-hydroxyglutarate) (2HYDOGCOAT)
   2-hydroxyglutarate + Acetyl-CoA + H+ <=> 2-hydroxyglutaryl-CoA + acetate  (cytosol)

3. 2-hydroxyglutaryl-CoA dehydratase (2HYDOGCOAD)
   2-hydroxyglutaryl-CoA => Glutaconoyl-CoA + H2O  (cytosol)

4. Glutaconyl-CoA decarboxylase (GLUTACCOADC)
   Glutaconoyl-CoA [cytosol] + Sodium [cytosol] => crotonoyl-CoA(4-) [cytosol] + CO2 [cytosol] + Sodium [extracellular space]

5. acyl-CoA dehydrogenase (butanoyl-CoA) (ACOAD1i)
   crotonoyl-CoA(4-) + H+ + NADH => Butanoyl-CoA + NAD+  (cytosol)

6. butyrate---acetoacetate CoA-transferase (BCOAACT)
   acetoacetate + Butanoyl-CoA <=> Acetoacetyl-CoA + butyrate  (cytosol)
   Genes: 469621.3.peg.2028 and 469621.3.peg.2029

7. acetoacetyl-CoA reductase reversible (PHPB2i)
   Acetoacetyl-CoA + H+ + NADPH => (S)-3-hydroxybutanoyl-CoA(4-) + NADP+  (cytosol)
   Genes: 469621.3.peg.1200

8. Butanal:NAD+ oxidoreductase (BTALDH)
   Butanal + CoA + NAD+ <=> Butanoyl-CoA + H+ + NADH  (cytosol)

9. Butyryl-CoA:acetate CoA-transferase (BTCOAACCOAT)
   acetate + Butanoyl-CoA => Acetyl-CoA + butyrate  (cytosol)

10. 3-keto-5-aminohexanoate cleavage enzyme (5A3OHEXCLE)
   3-keto-5-aminohexanoate + Acetyl-CoA => L-3-Aminobutyryl-CoA + acetoacetate  (cytosol)

11. acetyl-CoA: 4-hydroxybutanoate CoA transferase (ACCOAT)
   4-Hydroxybutanoate + Acetyl-CoA <=> 4-Hydroxybutyryl-CoA + acetate  (cytosol)
   Genes: 469621.3.peg.447

12. (E)-Glutaconate CoA-transferase (glutarate) (GLUTARCOAT)
   Acetyl-CoA + Glutarate <=> acetate + glutaryl-CoA(5-)  (cytosol)

13. Glutaryl-CoA dehydrogenase (GLUTCOADH)
   FAD + glutaryl-CoA(5-) + H+ => FADH2 + Glutaconoyl-CoA  (cytosol)

14. glutaryl-CoA dehydrogenase (GLUTCOADH2)
   FAD + glutaryl-CoA(5-) + H+ => crotonoyl-CoA(4-) + CO2 + FADH2  (cytosol)

15. Conversion of crotonoyl-CoA to butyryl-CoA by Bcd-Etf complex (BTCOADH)
   crotonoyl-CoA(4-) + Oxidized ferredoxin + 2 H+ + 2 NADH <=> Butanoyl-CoA + Reduced ferredoxin + 2 NAD+  (cytosol)

16. Ferredoxin:NAD oxidoreductase, generating a proton motive force (FDNADOX_H)
   Reduced ferredoxin [cytosol] + NAD+ [cytosol] <=> Oxidized ferredoxin [cytosol] + H+ [extracellular space] + NADH [cytosol]

Genes: 469621.3.peg.447, 469621.3.peg.2028, 469621.3.peg.2029, 469621.3.peg.1200